Streptomycin biosynthesis in Kineococcus radiotolerans SRS30216 = ATCC BAA-149
Subsystem of Kineococcus radiotolerans SRS30216 (ModelSEED/ProjectNotebooks), a genome-scale metabolic model of Kineococcus radiotolerans SRS30216 = ATCC BAA-149. It holds 3 reactions and 3 genes.
The model file names no subsystems; reactions are grouped by the subsystem or pathway that their identifiers have in BiGG, VMH, KEGG or MetaCyc, so a group may be only a fragment of its pathway.

1. dTDPglucose 4,6-hydro-lyase (rxn01997), EC 4.2.1.46
   dTDPglucose → dTDP-4-oxo-6-deoxy-D-glucose + H2O  (cytosol)
   Genes: peg_4474

2. dTDP-4-dehydro-6-deoxy-D-glucose 3,5-epimerase (rxn02000), EC 5.1.3.13
   dTDP-4-oxo-6-deoxy-D-glucose ⇌ dTDP-4-oxo-L-rhamnose  (cytosol)
   Genes: peg_4473

3. myo-Inositol:NAD+ 2-oxidoreductase (rxn00879), EC 1.1.1.18
   NAD + L-Inositol ⇌ NADH + H+ + 2-Inosose  (cytosol)
   Genes: peg_3669